Cyanoamino acid metabolism in Roseomonas mucosa
Subsystem of 207340.11 (emmamglass/ProbioticsAndWomensHealth), a genome-scale metabolic model of Roseomonas mucosa. It holds 6 reactions and 11 genes.
The model file names no subsystems; reactions are grouped by the subsystem or pathway that their identifiers have in BiGG, VMH, KEGG or MetaCyc, so a group may be only a fragment of its pathway.
Gene identifiers with a prefix, such as rmuc:FOB66_05355, appear to be sequence matches in KEGG and can belong to other species.

- L-3-Cyanoalanine + L-Glutamate <=> gamma-Glutamyl-beta-cyanoalanine + H2O in the cytosol. (5-Glutamyl)-peptide:amino-acid 5-glutamyltransferase (EC 2.3.2.2), encoded by rmuc:FOB66_05355 or ros:CTJ15_18285 or ros:CTJ15_09170 or rmuc:FOB66_13825 or rmuc:FOB66_11125 or rmuc:FOB66_10990 or rmuc:FOB66_07935.
- alpha-Aminopropiononitrile + 2 H2O + H+ <=> D-Alanine + NH3 in the cytosol. alpha-Aminopropiononitrile aminohydrolase (EC 3.5.5.1), encoded by dar:Daro_3329.
- 4-Amino-4-cyanobutanoic acid + 2 H2O <=> D-Glutamate + NH3 in the cytosol. gamma-Amino-gamma-cyanobutanoate aminohydrolase (EC 3.5.5.1), encoded by dar:Daro_3329.
- H2O + (R)-Prunasin <=> Mandelonitrile + ALPHA-D-GLUCOSE in the cytosol. (R)-Prunasin beta-D-glucohydrolase (EC 3.2.1.118), encoded by noa:BKM31_32915 or now:GBF35_11770.
- (R)-Prunasin + ALPHA-D-GLUCOSE <=> (R)-Amygdalin + H2O in the cytosol. amygdalin beta-glucosidase (EC 3.2.1.117), encoded by noa:BKM31_32915 or now:GBF35_11770.
- Formamide + H2O => NH3 + Formate in the cytosol. Formamidase (EC 3.5.1.49), encoded by reh:H16_B0476.

Genes: rmuc:FOB66_05355, ros:CTJ15_18285, ros:CTJ15_09170, rmuc:FOB66_13825, rmuc:FOB66_11125, rmuc:FOB66_10990, rmuc:FOB66_07935, dar:Daro_3329, noa:BKM31_32915, now:GBF35_11770, reh:H16_B0476